model (nauvalrajwaa/GSMM_builder): Oxidative Phosphorylation
Organism: Escherichia coli str. K-12 substr. MG1655
50 reactions and 110 genes.
The model file names no subsystems; reactions are grouped by the subsystem or pathway that their identifiers have in BiGG, VMH, KEGG or MetaCyc, so a group may be only a fragment of its pathway.

1. ATP synthase (four protons for one ATP) (periplasm), EC 3.6.3.14
   ADP [cytosol] + 4 H+ [periplasm] + Phosphate [cytosol] ⇌ ATP [cytosol] + H2O [cytosol] + 3 H+ [cytosol]
   Genes: (atpD and atpG and atpA and atpF and atpE) or (atpC and atpD and atpG and atpA and atpH and atpF and atpE and atpB) or (atpC and atpD and atpG and atpA and atpH and atpF and atpE and atpB and atpI)
   MetaNetX MNXR96136

2. Cytochrome oxidase bd (ubiquinol-8: 2 protons) (periplasm)
   2 H+ [cytosol] + 0.5 O2 [cytosol] + Ubiquinol-8 [cytosol] → H2O [cytosol] + 2 H+ [periplasm] + Ubiquinone-8 [cytosol]
   Genes: appC or (cydA and cydB) or (appC and appB) or (cydA and cydB and cydX)
   MetaNetX MNXR97031

3. Cytochrome oxidase bo3 (ubiquinol-8: 4 protons) (periplasm)
   4 H+ [cytosol] + 0.5 O2 [cytosol] + Ubiquinol-8 [cytosol] → H2O [cytosol] + 4 H+ [periplasm] + Ubiquinone-8 [cytosol]
   Genes: (cyoC and cyoB) or (cyoD and cyoC and cyoB and cyoA)
   MetaNetX MNXR97036

4. Formate dehydrogenase (quinone-8) (periplasm)
   Formate [periplasm] + 2 H+ [cytosol] + Ubiquinone-8 [cytosol] → CO2 [periplasm] + H+ [periplasm] + Ubiquinol-8 [cytosol]
   Genes: (fdnG and fdnH and fdnI) or (fdnG and fdoI and fdoH) or (fdoI and fdoH and fdoG)
   Rhea 29075, 29076; MetaNetX MNXR99478

5. Formate dehydrogenase (quinone-8) (periplasm), EC 1.2.2.1
   Formate [periplasm] + 2 H+ [cytosol] + Ubiquinone-8 [cytosol] → CO2 [cytosol] + H+ [periplasm] + Ubiquinol-8 [cytosol]
   Genes: (fdnH and fdnI) or (fdoI and fdoH)
   MetaNetX MNXR99479

6. Glycerol-3-phosphate dehydrogenase (ubiquinone-8)
   Glycerol 3-phosphate + Ubiquinone-8 → Dihydroxyacetone phosphate + Ubiquinol-8  (cytosol)
   Genes: glpD or (glpA and glpC) or (glpA and glpB and glpC)
   Rhea 28751, 28752; MetaNetX MNXR99880

7. Glucose dehydrogenase (ubiquinone-8 as acceptor) (periplasm)
   D-Glucose [periplasm] + H2O [periplasm] + Ubiquinone-8 [cytosol] → D-Gluconate [periplasm] + H+ [periplasm] + Ubiquinol-8 [cytosol]
   Genes: gcd or yliI or insA7
   MetaNetX MNXR100177

8. Hydrogenase (ubiquinone-8: 2 protons) (periplasm)
   Hydrogen [cytosol] + 2 H+ [cytosol] + Ubiquinone-8 [cytosol] → 2 H+ [periplasm] + Ubiquinol-8 [cytosol]
   Genes: (hyaA and hyaB) or (hybC and hybO) or (hyaA and hyaB and hyaC) or (hycG and hycE and hycD) or (hybC and hybB and hybA and hybO) or (hyfG and hycG and hycF and hycD and hycC and hycB) or (hycG and hycF and hycE and hycD and hycC and hycB)
   Rhea 29059, 29060; MetaNetX MNXR100753

9. D-lactate dehydrogenase
   D-Lactate + Ubiquinone-8 → Pyruvate + Ubiquinol-8  (cytosol)
   Genes: dld
   Rhea 29079, 29080; MetaNetX MNXR101039

10. Pyruvate oxidase
   H2O + Pyruvate + Ubiquinone-8 → Acetate + CO2 + Ubiquinol-8  (cytosol)
   Genes: poxB
   Rhea 29167, 29168; MetaNetX MNXR103067

11. L-Lactate dehydrogenase (ubiquinone), EC 1.1.2.3
   L-Lactate + Ubiquinone-8 → Pyruvate + Ubiquinol-8  (cytosol)
   Genes: lldD or (ykgE and ykgF and ykgG)
   MetaNetX MNXR101273

12. NADH dehydrogenase (ubiquinone-8 & 3 protons) (periplasm), EC 1.6.5.3
   4 H+ [cytosol] + Nicotinamide adenine dinucleotide - reduced [cytosol] + Ubiquinone-8 [cytosol] → 3 H+ [periplasm] + Nicotinamide adenine dinucleotide [cytosol] + Ubiquinol-8 [cytosol]
   Genes: (nuoK and nuoI and nuoH and nuoC and nuoB) or (nuoM and nuoL and nuoK and nuoJ and nuoI and nuoH and nuoF and nuoE and nuoC and nuoB and nuoA) or (nuoN and nuoM and nuoL and nuoK and nuoJ and nuoI and nuoH and nuoG and nuoF and nuoE and nuoC and nuoB) or (nuoM and nuoL and nuoK and nuoJ and nuoI and nuoH and nuoG and nuoF and nuoE and nuoC and nuoB and nuoA) or (nuoN and nuoM and nuoL and nuoK and nuoJ and nuoI and nuoH and nuoG and nuoF and nuoE and nuoC and nuoB and nuoA)
   MetaNetX MNXR101864

13. NADH dehydrogenase (ubiquinone-8 )
   H+ + Nicotinamide adenine dinucleotide - reduced + Ubiquinone-8 → Nicotinamide adenine dinucleotide + Ubiquinol-8  (cytosol)
   Genes: kefF or ycaK or wrbA or ndh or yieF
   Rhea 29107, 29108; MetaNetX MNXR101872

14. NADPH Quinone Reductase (Ubiquinone-8)
   H+ + Nicotinamide adenine dinucleotide phosphate - reduced + Ubiquinone-8 → Nicotinamide adenine dinucleotide phosphate + Ubiquinol-8  (cytosol)
   Genes: ycaK or mdaB or qorA
   Rhea 29111, 29112; MetaNetX MNXR101891

15. NAD transhydrogenase, EC 1.6.1.1, 1.6.1.2, 1.6.1.3
   Nicotinamide adenine dinucleotide + Nicotinamide adenine dinucleotide phosphate - reduced → Nicotinamide adenine dinucleotide - reduced + Nicotinamide adenine dinucleotide phosphate  (cytosol)
   Genes: sthA or (pntB and pntA)
   Rhea 11692, 11693; KEGG R00112; MetaNetX MNXR101898

16. Nitrate reductase (Ubiquinol-8) (periplasm)
   2 H+ [cytosol] + Nitrate [cytosol] + Ubiquinol-8 [cytosol] → H2O [cytosol] + 2 H+ [periplasm] + Nitrite [cytosol] + Ubiquinone-8 [cytosol]
   Genes: narY or (narG and narH and narI) or (narV and narY and narZ) or (narG and narH and narJ and narI) or (narV and narW and narY and narZ)
   Rhea 29147, 29148; MetaNetX MNXR101986

17. Nitrite Reductase (NADH), EC 1.7.1.15, 1.7.1.4
   5 H+ + 3 Nicotinamide adenine dinucleotide - reduced + Nitrite → 2 H2O + 3 Nicotinamide adenine dinucleotide + Ammonium  (cytosol)
   Genes: nirB or (nirB and nirD)
   Rhea 24628, 24629; KEGG R00787; MetaNetX MNXR102062

18. Polyphosphate kinase
   ATP + Phosphate → ADP + Diphosphate  (cytosol)
   Genes: ppk

19. Polyphosphate kinase
   ATP + Diphosphate → ADP + Inorganic triphosphate  (cytosol)
   Genes: ppk

20. Quinol monooxygenase (Ubiquinol-8)
   2 O2 + Ubiquinol-8 → 2 H+ + 2 Superoxide anion + Ubiquinone-8  (cytosol)
   Genes: ygiN
   Rhea 29175, 29176; MetaNetX MNXR103392

21. Succinate dehyrdogenase
   Flavin adenine dinucleotide reduced + Ubiquinone-8 → Flavin adenine dinucleotide oxidized + Ubiquinol-8  (cytosol)
   Genes: ydiS and ygcQ
   MetaNetX MNXR104630

22. Succinate dehydrogenase (irreversible)
   Ubiquinone-8 + Succinate → Fumarate + Ubiquinol-8  (cytosol)
   Genes: (sdhA and sdhB) or (sdhD and sdhA and sdhB) or (sdhC and sdhD and sdhA and sdhB)
   Rhea 29187, 29188; MetaNetX MNXR99641

23. NAD(P) transhydrogenase (periplasm), EC 1.6.1.1
   2 H+ [periplasm] + Nicotinamide adenine dinucleotide - reduced [cytosol] + Nicotinamide adenine dinucleotide phosphate [cytosol] → 2 H+ [cytosol] + Nicotinamide adenine dinucleotide [cytosol] + Nicotinamide adenine dinucleotide phosphate - reduced [cytosol]
   Genes: pntB and pntA
   MetaNetX MNXR104805

24. Thioredoxin reductase (NADPH), EC 1.6.4.5, 1.8.1.9
   H+ + Nicotinamide adenine dinucleotide phosphate - reduced + Oxidized thioredoxin → Nicotinamide adenine dinucleotide phosphate + Reduced thioredoxin  (cytosol)
   Genes: cnoX or trxC or (trxB and trxC) or (trxB and trxA)
   KEGG R02016; MetaNetX MNXR104766

25. Crotonobetainyl-CoA: carnitine CoA transferase, EC 2.8.3.21
   L-Carnitine + Crotonobetainyl-CoA ⇌ L-Carnitinyl-CoA + Crotonobetaine  (cytosol)
   Genes: caiB
   Rhea 28526, 28527; KEGG R10643; MetaNetX MNXR96899

26. Carnityl-CoA dehydratse, EC 4.2.1.149
   L-Carnitinyl-CoA ⇌ Crotonobetainyl-CoA + H2O  (cytosol)
   Genes: caiD
   Rhea 28338, 28339; KEGG R10675; MetaNetX MNXR96900

27. Cytochrome oxidase bd (menaquinol-8: 2 protons) (periplasm)
   2 H+ [cytosol] + Menaquinol 8 [cytosol] + 0.5 O2 [cytosol] → H2O [cytosol] + 2 H+ [periplasm] + Menaquinone 8 [cytosol]
   Genes: appC or (appC and appB)
   MetaNetX MNXR97032

28. Formate Dehydrogenase (menaquinone-8) (periplasm)
   Formate [periplasm] + 2 H+ [cytosol] + Menaquinone 8 [cytosol] → CO2 [periplasm] + H+ [periplasm] + Menaquinol 8 [cytosol]
   Genes: (fdnG and fdnH and fdnI) or (fdnG and fdoI and fdoH) or (fdoI and fdoH and fdoG)
   MetaNetX MNXR99480

29. Dimethyl sulfoxide reductase (Menaquinol 8) (periplasm)
   Dimethyl sulfoxide [periplasm] + Menaquinol 8 [cytosol] → Dimethyl sulfide [periplasm] + H2O [periplasm] + Menaquinone 8 [cytosol]
   Genes: ydhY or torZ or (dmsB and ynfF) or (torZ and torY) or (dmsA and dmsB and dmsC)
   MetaNetX MNXR97530

30. Formate Dehydrogenase (menaquinone-8) (periplasm), EC 1.2.2.1
   Formate [periplasm] + 2 H+ [cytosol] + Menaquinone 8 [cytosol] → CO2 [cytosol] + H+ [periplasm] + Menaquinol 8 [cytosol]
   Genes: (fdnH and fdnI) or (fdoI and fdoH)
   MetaNetX MNXR99481

31. Nitrate reductase (Menaquinol-8) (periplasm)
   2 H+ [cytosol] + Menaquinol 8 [cytosol] + Nitrate [cytosol] → H2O [cytosol] + 2 H+ [periplasm] + Menaquinone 8 [cytosol] + Nitrite [cytosol]
   Genes: narY or (narG and narH and narI) or (narV and narY and narZ) or (narG and narH and narJ and narI) or (narV and narW and narY and narZ)
   Rhea 29139, 29140; MetaNetX MNXR101988

32. Glycerol-3-phosphate dehydrogenase (menaquinone-8)
   Glycerol 3-phosphate + Menaquinone 8 → Dihydroxyacetone phosphate + Menaquinol 8  (cytosol)
   Genes: (glpA and glpC) or (glpA and glpB and glpC)
   Rhea 29223, 29224; MetaNetX MNXR99881

33. Quinol monooxygenase (menaquinol 8)
   Menaquinol 8 + 2 O2 → 2 H+ + Menaquinone 8 + 2 Superoxide anion  (cytosol)
   Genes: ygiN
   Rhea 29183, 29184; MetaNetX MNXR103393

34. Hydrogenase (menaquinone8: 2 protons) (periplasm)
   Hydrogen [cytosol] + 2 H+ [cytosol] + Menaquinone 8 [cytosol] → 2 H+ [periplasm] + Menaquinol 8 [cytosol]
   Genes: (hyaA and hyaB) or (hybC and hybO) or (hyaA and hyaB and hyaC) or (hybC and hybB and hybA and hybO)
   Rhea 29051, 29052; MetaNetX MNXR100754

35. Trimethylamine N-oxide reductase (menaquinol 8) (periplasm)
   H+ [periplasm] + Menaquinol 8 [cytosol] + Trimethylamine N-oxide [periplasm] → H2O [periplasm] + Menaquinone 8 [cytosol] + Trimethylamine [periplasm]
   Genes: torZ or (torC and torA) or (torZ and torY)
   MetaNetX MNXR104879

36. L-Lactate dehydrogenase (menaquinone), EC 1.1.2.3
   L-Lactate + Menaquinone 8 → Menaquinol 8 + Pyruvate  (cytosol)
   Genes: lldD or (ykgE and ykgF and ykgG)
   MetaNetX MNXR101275

37. Thiosulfate Dehydrogenase menaquinone 8  periplasm
   2 H+ [periplasm] + Menaquinol 8 [cytosol] + Thiosulfate [periplasm] → Hydrogen sulfide [periplasm] + 2 H+ [cytosol] + Menaquinone 8 [cytosol] + Sulfite [periplasm]
   Genes: ydhU and ydhX
   MetaNetX MNXR104960

38. NADH dehydrogenase (menaquinone-8 & 0 protons)
   H+ + Menaquinone 8 + Nicotinamide adenine dinucleotide - reduced → Menaquinol 8 + Nicotinamide adenine dinucleotide  (cytosol)
   Genes: kefF or wrbA or ndh or yieF
   Rhea 29243, 29244; MetaNetX MNXR101863

39. NADH dehydrogenase (menaquinone-8 & 3 protons) (periplasm), EC 1.6.5.3
   4 H+ [cytosol] + Menaquinone 8 [cytosol] + Nicotinamide adenine dinucleotide - reduced [cytosol] → 3 H+ [periplasm] + Menaquinol 8 [cytosol] + Nicotinamide adenine dinucleotide [cytosol]
   Genes: (nuoK and nuoI and nuoH and nuoC and nuoB) or (nuoM and nuoL and nuoK and nuoJ and nuoI and nuoH and nuoF and nuoE and nuoC and nuoB and nuoA) or (nuoN and nuoM and nuoL and nuoK and nuoJ and nuoI and nuoH and nuoG and nuoF and nuoE and nuoC and nuoB) or (nuoM and nuoL and nuoK and nuoJ and nuoI and nuoH and nuoG and nuoF and nuoE and nuoC and nuoB and nuoA) or (nuoN and nuoM and nuoL and nuoK and nuoJ and nuoI and nuoH and nuoG and nuoF and nuoE and nuoC and nuoB and nuoA)
   MetaNetX MNXR101865

40. NADPH Quinone Reductase (Menaquinone-8)
   H+ + Menaquinone 8 + Nicotinamide adenine dinucleotide phosphate - reduced → Menaquinol 8 + Nicotinamide adenine dinucleotide phosphate  (cytosol)
   Genes: ygfK or mdaB
   Rhea 29115, 29116; MetaNetX MNXR101892

41. Dimethyl sulfoxide reductase (Demethylmenaquinol 8) (periplasm)
   2-Demethylmenaquinol 8 [cytosol] + Dimethyl sulfoxide [periplasm] → 2-Demethylmenaquinone 8 [cytosol] + Dimethyl sulfide [periplasm] + H2O [periplasm]
   Genes: ydhY or torZ or (torZ and torY) or (dmsA and dmsB and dmsC)
   MetaNetX MNXR97532

42. Glycerol-3-phosphate dehydrogenase (demethylmenaquinone-8), EC 1.1.99.5
   2-Demethylmenaquinone 8 + Glycerol 3-phosphate → 2-Demethylmenaquinol 8 + Dihydroxyacetone phosphate  (cytosol)
   Genes: (glpA and glpC) or (glpA and glpB and glpC)
   MetaNetX MNXR99882

43. Tetrathionate Dehydrogenase Demethylmenaquinol 8 periplasm
   2-Demethylmenaquinol 8 [cytosol] + Tetrathionate [periplasm] → 2-Demethylmenaquinone 8 [cytosol] + 2 H+ [periplasm] + 2 Thiosulfate [periplasm]
   Genes: ydhY
   MetaNetX MNXR104780

44. Hydrogenase (Demethylmenaquinone-8: 2 protons) (periplasm), EC 1.18.99.1
   2-Demethylmenaquinone 8 [cytosol] + Hydrogen [cytosol] + 2 H+ [cytosol] → 2-Demethylmenaquinol 8 [cytosol] + 2 H+ [periplasm]
   Genes: (hyaA and hyaB) or (hybC and hybO) or (hyaA and hyaB and hyaC) or (hybC and hybB and hybA and hybO)
   MetaNetX MNXR100755

45. Trimethylamine N-oxide reductase (demethylmenaquinol 8) (periplasm)
   2-Demethylmenaquinol 8 [cytosol] + H+ [periplasm] + Trimethylamine N-oxide [periplasm] → 2-Demethylmenaquinone 8 [cytosol] + H2O [periplasm] + Trimethylamine [periplasm]
   Genes: torZ or (torC and torA) or (torZ and torY)
   MetaNetX MNXR104881

46. NADH dehydrogenase (demethylmenaquinone-8 & 3 protons) (periplasm), EC 1.6.5.3
   2-Demethylmenaquinone 8 [cytosol] + 4 H+ [cytosol] + Nicotinamide adenine dinucleotide - reduced [cytosol] → 2-Demethylmenaquinol 8 [cytosol] + 3 H+ [periplasm] + Nicotinamide adenine dinucleotide [cytosol]
   Genes: (nuoK and nuoI and nuoH and nuoC and nuoB) or (nuoM and nuoL and nuoK and nuoJ and nuoI and nuoH and nuoF and nuoE and nuoC and nuoB and nuoA) or (nuoN and nuoM and nuoL and nuoK and nuoJ and nuoI and nuoH and nuoG and nuoF and nuoE and nuoC and nuoB) or (nuoM and nuoL and nuoK and nuoJ and nuoI and nuoH and nuoG and nuoF and nuoE and nuoC and nuoB and nuoA) or (nuoN and nuoM and nuoL and nuoK and nuoJ and nuoI and nuoH and nuoG and nuoF and nuoE and nuoC and nuoB and nuoA)
   MetaNetX MNXR101866

47. Thiosulfate Dehydrogenase Demethylmenaquinol 8  periplasm
   2-Demethylmenaquinol 8 [cytosol] + 2 H+ [periplasm] + Thiosulfate [periplasm] → 2-Demethylmenaquinone 8 [cytosol] + Hydrogen sulfide [periplasm] + 2 H+ [cytosol] + Sulfite [periplasm]
   Genes: ydhU and ydhX
   MetaNetX MNXR104961

48. NADH dehydrogenase (demethylmenaquinone-8 & 0 protons)
   2-Demethylmenaquinone 8 + H+ + Nicotinamide adenine dinucleotide - reduced → 2-Demethylmenaquinol 8 + Nicotinamide adenine dinucleotide  (cytosol)
   Genes: kefF or wrbA or ndh or yieF
   Rhea 30507, 30508; MetaNetX MNXR101876

49. NADPH Quinone Reductase (2-Demethylmenaquinone-8)
   2-Demethylmenaquinone 8 + H+ + Nicotinamide adenine dinucleotide phosphate - reduced → 2-Demethylmenaquinol 8 + Nicotinamide adenine dinucleotide phosphate  (cytosol)
   Genes: mdaB
   Rhea 30511, 30512; MetaNetX MNXR101893

50. Thiosulfate Dehydrogenase ubiquinone 8  periplasm
   2 H+ [periplasm] + Ubiquinol-8 [cytosol] + Thiosulfate [periplasm] → Hydrogen sulfide [periplasm] + 2 H+ [cytosol] + Ubiquinone-8 [cytosol] + Sulfite [periplasm]
   Genes: ydhU and ydhX
   MetaNetX MNXR104962